AGORA2 Lactobacillus casei casei BL23: genome-scale metabolic model of Lactobacillus casei casei BL23 (version 2.01)
AGORA2 reconstructs the metabolism of human-associated microbes: drafts from KBase/ModelSEED refined with the DEMETER pipeline (Heinken et al. 2023, PMID 36658342).

The model has 1122 reactions, 1004 metabolites and 829 genes. Metabolites by compartment: cytoplasm 842, extracellular 162.
Reactions are grouped by the subsystem they have in other AGORA2 strains.

Subsystems (reactions, genes):
- Exchange/demand reaction: 172, 116
- Transport, extracellular: 171, 191
- Glycerophospholipid metabolism: 103, 21
- Fatty acid synthesis: 89, 7
- Nucleotide interconversion: 65, 31
- Cell wall biosynthesis: 47, 24
- Glycolysis/gluconeogenesis: 31, 49
- Pyrimidine synthesis: 25, 17
- Pentose phosphate pathway: 20, 30
- Peptide metabolism: 18, 4
- Starch and sucrose metabolism: 18, 13
- Valine, leucine, and isoleucine metabolism: 17, 9
- Pyruvate metabolism: 17, 27
- Methionine and cysteine metabolism: 15, 17
- Glycine, serine, alanine, and threonine metabolism: 15, 12
- Folate metabolism: 14, 9
- Histidine metabolism: 12, 14
- Galactose metabolism: 11, 11
- Purine synthesis: 11, 12
- Inositol phosphate metabolism: 10, 7
- Aminosugar metabolism: 10, 10
- Alanine and aspartate metabolism: 10, 15
- Glyoxylate and dicarboxylate metabolism: 10, 7
- Thiamine metabolism: 10, 13
- Lysine metabolism: 9, 11
- Purine catabolism: 9, 7
- Fatty acid oxidation: 9, 5
- CoA synthesis: 9, 7
- Arginine and proline metabolism: 9, 14
- Fructose and mannose metabolism: 9, 16
- Tryptophan metabolism: 8, 10
- Plant polysaccharide degradation: 8, 6
- NAD metabolism: 8, 7
- Respiration: 7, 16
- Glutamate metabolism: 7, 6
- Vitamin B6 metabolism: 6, 5
- Terpenoid backbone biosynthesis: 6, 5
- Citric acid cycle: 6, 8
- Pyrimidine catabolism: 6, 5
- Butanoate metabolism: 5, 4
- Squalene and cholesterol synthesis: 5, 5
- Vitamin B2 metabolism: 5, 5
- Pentose and glucuronate interconversions: 4, 8
- Vitamin B12 metabolism: 4, 3
- Nucleotide salvage pathway: 4, 4
- Ubiquinone and other terpenoid-quinone biosynthesis: 4, 5
- Drug metabolism: 4, 2
- Cholesterol metabolism: 4, 4
- Reactions with no subsystem: 3, 0
- Transport: 3, 0
- Tetrahydrobiopterin metabolism: 3, 1
- Phenylalanine metabolism: 3, 9
- Propanoate metabolism: 3, 4
- Aminobenzoate degradation: 2, 0
- Methane metabolism: 2, 4
- Glutathione metabolism: 2, 5
- Biotin metabolism: 2, 3
- Heme synthesis: 2, 2
- Nucleotide sugar metabolism: 2, 5
- Urea cycle: 2, 1
- Lipopolysaccharide biosynthesis: 2, 3
- ROS detoxification: 2, 3
- Ascorbate and aldarate metabolism: 1, 1
- Benzoate degradation: 1, 1
- Exchange and demand reactions: 1, 0
- tRNA Charging: 1, 1
- Miscellaneous: 1, 0
- Selenoamino acid metabolism: 1, 1
- Biosynthesis of siderophore group nonribosomal peptides: 1, 1
- Unassigned: 1, 3
- Oxidative phosphorylation: 1, 1
- Lipoate metabolism: 1, 1
- Others: 1, 1
- Sulfur metabolism: 1, 2
- Tyrosine metabolism: 1, 7

Biomass reaction biomass525: 0.0078094 acyl carrier protein + 0.092476 Peptidoglycan polymer (n subunits) + 0.50006 L-alanine + 0.0078094 S-Adenosyl-L-methionine + 0.28827 L-arginine + 0.23468 L-asparagine + 0.23468 L-aspartate + 40.1701 ATP + 0.0078094 calcium(2+) + 0.0078094 Chloride + 0.0078094 Coenzyme A + 0.0078094 Co2+ + 0.12988 CTP + 0.0078094 Cu2+ + 0.08898 L-cysteine + 0.011747 dATP + 0.011747 dCTP + 0.011747 dGTP + DNA replication + 0.011747 dTTP + 0.0078094 Flavin adenine dinucleotide oxidized + 0.0078094 Fe2+ + 0.0078094 Fe3+ + 0.25601 L-glutamine + 0.25601 L-glutamate + 0.5958 Glycine + 0.001806 glycerol teichoic acid (n=45), linked, unsubstituted + 0.001806 glycerol teichoic acid (n=45), linked, D-ala substituted + 0.001806 glycerol teichoic acid (n=45), linked, glucose substituted + 0.2091 GTP + 34.7965 Water + 0.092623 L-histidine + 0.28255 L-isoleucine + 0.0078094 potassium + 0.43866 L-leucine + 0.33355 L-lysine + 0.14934 L-methionine + 0.0078094 magnesium + 0.0078094 Mn2+ + 0.0078094 Nicotinamide adenine dinucleotide + 0.0078094 Nicotinamide adenine dinucleotide phosphate + 0.18056 L-phenylalanine + 0.21543 L-proline + Protein biosynthesis + 0.0078094 Pyridoxal 5-phosphate + 0.0078094 Riboflavin + RNA transcription + 0.2097 L-serine + 0.0078094 sulfate + 0.001885 minor teichoic acid (acetylgalactosamine glucose phosphate, n=30) + 0.24665 L-threonine + 0.055157 L-tryptophan + 0.13425 L-tyrosine + 0.092476 Undecaprenyl diphosphate + 0.14027 UTP + 0.4116 L-valine + 0.0078094 Zinc => 0.092476 Peptidoglycan polymer (n-1 subunits) + 40 ADP + 0.0078094 apoprotein + Produced biomass + 40 proton + 39.9922 hydrogenphosphate + 0.6024 Diphosphate